Aminobenzoate degradation in Salmonella enteritidis PT4 (strain P125109)
Subsystem of Path2Models BMID000000140322, a genome-scale metabolic model of Salmonella enteritidis PT4 (strain P125109). It holds 5 reactions and 6 genes.
The model assigns no subsystems; reactions are grouped by the KEGG pathway of their KEGG reaction, so a group may be only a fragment of its pathway. Arrows are two-way because the pipeline did not curate directions.

1. (S)-3-Hydroxybutanoyl-CoA hydro-lyase, EC 4.2.1.-, 4.2.1.116, 4.2.1.17, 4.2.1.55
   H2O + crotonoyl-CoA(4-) <=> (S)-3-hydroxybutanoyl-CoA(4-)  (intracellular)
   Genes: SEN2370 or SEN3777

2. 4-Nitrophenyl phosphate phosphohydrolase, EC 3.1.3.1, 3.1.3.2, 3.1.3.41
   H2O + 4-nitrophenyl phosphate <=> H(+) + 4-nitrophenolate + phosphate  (intracellular)
   Genes: SEN4018 or SEN4090

3. Benzoyl phosphate phosphohydrolase, EC 3.6.1.7
   H2O + Benzoyl phosphate <=> 2 H(+) + benzoate + phosphate  (intracellular)
   Genes: SEN0948

4. benzoate:CoA ligase (AMP-forming), EC 6.2.1.25
   diphosphate(3-) + AMP + benzoyl-CoA <=> CoA + benzoate + ATP  (intracellular)

5. R05420, EC 3.1.1.-, 3.1.1.92
   H2O + 4-sulfomuconolactone <=> H(+) + maleylacetate + HSO(3)(-)  (intracellular)
   Genes: SEN0471

Genes: SEN2370, SEN3777, SEN4018, SEN4090, SEN0948, SEN0471